Generated by homology with MetaCyc database (JunGeng/Microbiota-D3): UMP biosynthesis III
Organism: Methanosphaera stadtmanae DSM 3091
4 reactions and 5 genes.

reaction | equation | compartment | EC | gene rule | PMID
dihydroorotase;dihydrooratase | (S)-dihydroorotate + H2O <-> N-carbamoyl-L-aspartate + H+ | system | 3.5.2.3 | MSP_RS01625 | -
aspartate carbamoyltransferase;aspartate transcarbamylase | carbamoyl phosphate + L-aspartate <-> N-carbamoyl-L-aspartate + H+ + phosphate | system | 2.1.3.2 | pyrI | -
carbamoyl phosphate synthase;carbamoyl-phosphate synthetase;carbamoyl phosphate synthetase;glutamine-dependent carbamoyl-phosphate synthase;carbamoyl-phosphate synthase (glutamine-hydrolysing) | 2 ATP + L-glutamine + hydrogencarbonate + H2O -> 2 ADP + carbamoyl phosphate + L-glutamate + 2 H+ + phosphate | system | 6.3.5.5 | carB or carA | -
dihydroorotate dehydrogenase | (S)-dihydroorotate + NAD+ -> NADH + orotate + H+ | system | 1.3.1.14 | MSP_RS07065 | -

Genes: MSP_RS01625, pyrI, carB, carA, MSP_RS07065